One subsystem of Marinobacter-adhaerens-HP15-LB (27410/course-materials), a genome-scale metabolic model of Marinobacter adhaerens HP15: 5 reactions and 10 genes.
The model file names no subsystems; reactions are grouped by the subsystem or pathway that their identifiers have in BiGG, VMH, KEGG or MetaCyc, so a group may be only a fragment of its pathway.

1. Glutamine synthetase, EC 6.3.1.2
   ATP + L-Glutamate + Ammonium -> ADP + L-Glutamine + H+ + Phosphate  (cytosol)
   Genes: glnA [WP_014575989_1] or KQ249_RS08845 [WP_014576422_1] or glnT [WP_014578366_1]

2. Glutaminase, EC 6.3.5.5
   L-Glutamine + H2O -> L-Glutamate + Ammonium  (cytosol)
   Genes: KQ249_RS00145 [WP_014578542_1] or pabB [WP_041645238_1]

3. Glutamate dehydrogenase  NAD, EC 1.4.1.4
   L-Glutamate + H2O + NAD+ -> 2-Oxoglutarate + H+ + NADH + Ammonium  (cytosol)
   Genes: KQ249_RS15485 [WP_014577586_1]

4. Glutamate synthase  NADH2, EC 1.4.1.14
   2-Oxoglutarate + L-Glutamine + H+ + NADH -> 2 L-Glutamate + NAD+  (cytosol)
   Genes: KQ249_RS09770 [WP_041645123_1] or KQ249_RS11165 [WP_041645167_1]

5. Glutamate synthase (NADPH), EC 1.4.1.13
   2-Oxoglutarate + L-Glutamine + H+ + NADPH -> 2 L-Glutamate + NADP+  (cytosol)
   Genes: KQ249_RS11165 [WP_041645167_1] or (KQ249_RS06540 [WP_008170781_1] and gltB [WP_014576034_1])

Subsystem: Glutamate metabolism